1-Acyl-sn-glycero-3-phosphoglycerol (N-C16:1) metabolism (SMP0684887)

Organism: Megamonas funiformis
Category: Metabolite Pathway / Metabolic
Propagated by homology from SMP0653504

Summary:
The metabolism of 1-Acyl-sn-glycero-3-phosphoethanolamine compounds represents a tightly coordinated sequence of biosynthetic and degradative processes that connect lipid metabolism with central carbon pathways such as glycolysis. The pathway typically begins with the formation of glycerol 3-phosphate, generated through the NADPH-dependent reduction of dihydroxyacetone phosphate (DHAP) by glycerol-3-phosphate dehydrogenase, linking the lipid pathway to glycolytic intermediates. This glycerol 3-phosphate then serves as a foundational scaffold for phospholipid biosynthesis. In the first acylation step, glycerol-3-phosphate acyltransferase transfers an acyl group from a corresponding acyl-CoA (such as lauroyl-, myristoyl-, or palmitoyl-CoA) to the sn-1 position, producing a lysophosphatidic acid (LysoPA) species. A second acyl chain, typically unsaturated, is added at the sn-2 position by 1-acylglycerol-3-phosphate O-acyltransferase, forming a fully acylated phosphatidic acid (PA). This PA is then activated by CDP-diglyceride synthetase using cytidine triphosphate (CTP) to yield CDP-diacylglycerol (CDP-DG), a key intermediate in the biosynthesis of phospholipids. Through the action of phosphatidylserine synthase, L-serine is incorporated to form phosphatidylserine (PS), which is subsequently decarboxylated by phosphatidylserine decarboxylase to produce phosphatidylethanolamine (PE). This PE can then undergo N-acylation of its ethanolamine headgroup, catalyzed by phospholipase A1, which transfers an additional acyl group (often saturated) from an acyl-CoA to form 1-Acyl-sn-glycero-3-phosphoethanolamine (N-acyl-PE). At this point, the N-acyl-PE molecule may function as a membrane-associated signaling or structural lipid. However, it can also be routed back into central metabolism. Glycerophosphoryl diester phosphodiesterase hydrolyzes the compound to yield 1-acyl-sn-glycerol 3-phosphate, ethanolamine, and a proton. The liberated ethanolamine is further catabolized by ethanolamine ammonia-lyase, which converts it into acetaldehyde and ammonia. Acetaldehyde is then oxidized by acetaldehyde dehydrogenase in the presence of NAD⁺ and Coenzyme A to form acetyl-CoA, a core metabolic intermediate that feeds directly into the TCA cycle or glycolysis via the acetyl-CoA.